One subsystem of Phenylobacterium-zucineum (paromita98/RECONSTRUCTION-OF-GENOME-SCALE-METABOLIC-MODEL), a genome-scale metabolic model of Phenylobacterium zucineum: 7 reactions and 2 genes.

- H+ + NADH + (5Z,13E)-11alpha-Hydroxy-9,15-dioxoprost-13-enoate → NAD + (5Z)-(15S)-11alpha-Hydroxy-9,15-dioxoprostanoate in the cytosol. (5Z)-(15S)-11alpha-hydroxy-9,15-dioxoprostanoate:NAD+ delta13-oxidoreductase (EC 1.3.1.48), encoded by NC_011144_1_1829972_1828977.
- H+ + NADPH + (5Z,13E)-11alpha-Hydroxy-9,15-dioxoprost-13-enoate → NADP + (5Z)-(15S)-11alpha-Hydroxy-9,15-dioxoprostanoate in the cytosol. (5Z)-(15S)-11alpha-hydroxy-9,15-dioxoprostanoate:NADP+ delta13-oxidoreductase (EC 1.3.1.48), encoded by NC_011144_1_1829972_1828977.
- H2O + Ethylene oxide → 1,2-Ethanediol in the cytosol. ethylene oxide hydrolase (EC 3.3.2.10), encoded by NC_011144_1_1283360_1284310.
- H2O + 14,15-EET ⇌ 14,15-DHET in the cytosol. 14,15-EET hydrolase (EC 3.3.2.10), encoded by NC_011144_1_1283360_1284310.
- H2O + 11,12-EET ⇌ 11,12-DHET in the cytosol. 11,12-EET hydrolase (EC 3.3.2.10), encoded by NC_011144_1_1283360_1284310.
- H2O + 8,9-EET ⇌ 8,9-DHET in the cytosol. 8,9-EET hydrolase (EC 3.3.2.10), encoded by NC_011144_1_1283360_1284310.
- H2O + 5,6-EET ⇌ 5,6-DHET in the cytosol. 5,6-EET hydrolase (EC 3.3.2.10), encoded by NC_011144_1_1283360_1284310.

Subsystem: icosapentaenoate metabolites biosynthesis